AGORA2 Anaerococcus prevotii DSM 20548: Alanine and aspartate metabolism
Organism: Anaerococcus prevotii DSM 20548
8 reactions and 7 genes.

reaction | equation | compartment | EC | gene rule | PMID
Alanine dehydrogenase (EC 1.4.1.1) | L-alanine + Water + Nicotinamide adenine dinucleotide ⇌ proton + Nicotinamide adenine dinucleotide - reduced + Ammonium + Pyruvate | cytosol | 1.4.1.1 | g.2043.peg.477 | -
Alanine Racemase | L-alanine ⇌ D-alanine | cytosol | 5.1.1.1 | 525919.6.1087.peg | -
D-alanine--D-alanine ligase (EC 6.3.2.4) | 2 D-alanine + ATP → ADP + D-Alanyl-D-alanine + proton + hydrogenphosphate | cytosol | 6.3.2.4 | - | -
Argininosuccinate Synthase | L-aspartate + ATP + L-citrulline → AMP + N(omega)-(L-Arginino)succinate + proton + Diphosphate | cytosol | 6.3.4.5 | 525919.6.602_23.peg | -
Argininosuccinate Lyase | N(omega)-(L-Arginino)succinate ⇌ L-arginine + Fumarate | cytosol | 4.3.2.1 | 525919.6.603_26.peg | -
asparagine synthetase | L-aspartate + ATP + Ammonium → AMP + L-asparagine + proton + Diphosphate | cytosol | 6.3.1.1 | 525919.6.1555.peg | -
L-aspartase | L-aspartate → Fumarate + Ammonium | cytosol | 4.3.1.1 | g.2043.peg.495 | -
Aspartate Transaminase | 2-Oxoglutarate + L-aspartate ⇌ L-glutamate + Oxaloacetate | cytosol | 2.6.1.1 | 525919.6.1615.peg | -

Genes: g.2043.peg.477, 525919.6.1087.peg, 525919.6.603_26.peg, 525919.6.602_23.peg, 525919.6.1555.peg, g.2043.peg.495, 525919.6.1615.peg